Pathway: Styrene degradation - Hydrogenophaga sp. PAMC20947
KEGG pathway hyc00643
Organism: Hydrogenophaga sp. PAMC20947 (Prokaryotes > Bacteria > Betaproteobacteria > Hydrogenophaga)
Projected from a reference pathway through KEGG orthologs, so not all of it need apply to this organism.
Class: Metabolism > Xenobiotics biodegradation and metabolism

## Reactions
4-Maleylacetoacetate <=> 4-Fumarylacetoacetate (R03181, EC 5.2.1.2). Catalysed by maleylacetoacetate isomerase: maiA (E5678_06735).
4-Fumarylacetoacetate => Fumarate + Acetoacetate. Acetoacetate + Fumarate <=> 4-Fumarylacetoacetate + H2O (R01364, EC 3.7.1.2). Catalysed by fumarylacetoacetate (FAA) hydrolase: E5678_14755.
Acrylonitrile => Acrylamide. Acrylamide <=> Acrylonitrile + H2O (R05379, EC 4.2.1.84). Catalysed by nitrile hydratase subunit alpha: E5678_03420; nitrile hydratase subunit beta: E5678_03415.
Acrylamide => Acrylic acid. Acrylic acid + Ammonia <=> Acrylamide + H2O (R05551, EC 3.5.1.4). Catalysed by amidase: E5678_03375, E5678_16575.
Phenylacetonitrile => 2-Phenylacetamide. Phenylacetonitrile + H2O <=> 2-Phenylacetamide (R07854, EC 4.2.1.84). Catalysed by nitrile hydratase subunit alpha: E5678_03420; nitrile hydratase subunit beta: E5678_03415.
2-Phenylacetamide => Phenylacetic acid. 2-Phenylacetamide + H2O <=> Phenylacetic acid + Ammonia (R02540, EC 3.5.1.4). Catalysed by amidase: E5678_03375, E5678_16575.
Phenylacetonitrile => Phenylacetic acid. Phenylacetonitrile + 2 H2O <=> Phenylacetic acid + Ammonia (R07855, EC 3.5.5.1). Catalysed by nitrilase: E5678_04100.

## Compounds on the reference map, across all species
Fumarate; Acetoacetate; (S)-Lactate; Acrylic acid; Homogentisate; 2-Hydroxy-2,4-pentadienoate; Phenylacetaldehyde; Lactoyl-CoA; Propenoyl-CoA; 4-Maleylacetoacetate; 4-Fumarylacetoacetate; Acrylamide; Acrylonitrile; 2-Phenylacetamide; 3-Hydroxyphenylacetate; 2-Hydroxyphenylacetate; Styrene; Styrene-cis-2,3-dihydrodiol; 3-Vinylcatechol; Phenylacetic acid; 2-Hydroxy-6-oxoocta-2,4,7-trienoate; Phenylacetonitrile; (Z)-Phenylacetaldehyde oxime; (S)-2-Phenyloxirane

## Related pathways
Citrate cycle (TCA cycle); Phenylalanine metabolism; Benzoate degradation; Pyruvate metabolism; Propanoate metabolism
